One subsystem of LUCA_v0.0 (jnsturgis/LUCA_model), a genome-scale metabolic model of an organism or community that the file does not name: 10 reactions.
The model file names no subsystems; reactions are grouped by the subsystem or pathway that their identifiers have in BiGG, VMH, KEGG or MetaCyc, so a group may be only a fragment of its pathway.

- ATP + 5-Phospho-alpha-D-ribose 1-diphosphate => 1-(5-Phospho-D-ribosyl)-ATP + Diphosphate in the compartment i. KEGG R01071, no gene assigned.
- 1-(5-Phospho-D-ribosyl)-ATP + H2O => Phosphoribosyl-AMP + Diphosphate in the compartment i. KEGG R04035, no gene assigned.
- Phosphoribosyl-AMP + H2O => 5-(5-Phospho-D-ribosylaminoformimino)-1-(5-phosphoribosyl)-imidazole-4-carboxamide in the compartment i. KEGG R04037, no gene assigned.
- 5-(5-Phospho-D-ribosylaminoformimino)-1-(5-phosphoribosyl)-imidazole-4-carboxamide => N-(5'-Phospho-D-1'-ribulosylformimino)-5-amino-1-(5''-phospho-D-ribosyl)-4-imidazolecarboxamide in the compartment i. KEGG R04640, no gene assigned.
- N-(5'-Phospho-D-1'-ribulosylformimino)-5-amino-1-(5''-phospho-D-ribosyl)-4-imidazolecarboxamide + L-Glutamine => D-erythro-1-(Imidazol-4-yl)glycerol 3-phosphate + 1-(5'-Phosphoribosyl)-5-amino-4-imidazolecarboxamide + L-Glutamate in the compartment i. KEGG R04558, no gene assigned.
- 3-(Imidazol-4-yl)-2-oxopropyl phosphate + L-Glutamate => L-Histidinol phosphate + 2-Oxoglutarate in the compartment i. KEGG R03243, no gene assigned.
- L-Histidinol phosphate + H2O => L-Histidinol + Orthophosphate in the compartment i. KEGG R03013, no gene assigned.
- L-Histidinol + NAD+ => L-Histidinal + NADH + H+ in the compartment i. KEGG R03012, no gene assigned.
- L-Histidinal + H2O + NAD+ => L-Histidine + NADH + H+ in the compartment i. KEGG R01163, no gene assigned.
- D-erythro-1-(Imidazol-4-yl)glycerol 3-phosphate => 3-(Imidazol-4-yl)-2-oxopropyl phosphate + H2O in the compartment i. KEGG R03457, no gene assigned.

Subsystem: Histidine metabolism